Cardiolipin Biosynthesis CL(a-15:0/17:0/i-19:0/25:0) (SMP0665097)

Organism: Rattus norvegicus
Category: Metabolite Pathway / Metabolic
Propagated by homology from SMP0224585

Summary
Cardiolipin (CL) is an important component of the inner mitochondrial membrane where it constitutes about 20% of the total lipid composition. It is essential for the optimal function of numerous enzymes that are involved in mitochondrial energy metabolism (Wikipedia). Cardiolipin biosynthesis occurs mainly in the mitochondria, but there also exists an alternative synthesis route for CDP-diacylglycerol that takes place in the endoplasmic reticulum. This second route may supplement this pathway. All membrane-localized enzymes are coloured dark green in the image. First, dihydroxyacetone phosphate (or glycerone phosphate) from glycolysis is used by the cytosolic enzyme glycerol-3-phosphate dehydrogenase [NAD(+)] to synthesize sn-glycerol 3-phosphate. Second, the mitochondrial outer membrane enzyme glycerol-3-phosphate acyltransferase esterifies an acyl-group to the sn-1 position of sn-glycerol 3-phosphate to form 1-acyl-sn-glycerol 3-phosphate (lysophosphatidic acid or LPA). Third, the enzyme 1-acyl-sn-glycerol-3-phosphate acyltransferase converts LPA into phosphatidic acid (PA or 1,2-diacyl-sn-glycerol 3-phosphate) by esterifying an acyl-group to the sn-2 position of the glycerol backbone. PA is then transferred to the inner mitochondrial membrane to continue cardiolipin synthesis. Fourth, magnesium-dependent phosphatidate cytidylyltransferase catalyzes the conversion of PA into CDP-diacylglycerol. Fifth, CDP-diacylglycerol--glycerol-3-phosphate 3-phosphatidyltransferase synthesizes phosphatidylglycerophosphate (PGP). Sixth, phosphatidylglycerophosphatase and protein-tyrosine phosphatase dephosphorylates PGP to form phosphatidylglycerol (PG). Last, cardiolipin synthase catalyzes the synthesis of cardiolipin by transferring a phosphatidyl group from a second CDP-diacylglycerol to PG. It requires a divalent metal cation cofactor.

References
PMID 15057822, PMID 22673903, PMID 15489334, PMID 15632090